Pathway: Protein export - Escherichia coli O18:K1:H7 UTI89 (UPEC)
KEGG pathway eci03060
Organism: Escherichia coli O18:K1:H7 UTI89 (UPEC) (Prokaryotes > Bacteria > Enterobacteria > Escherichia)
The steps and any description are KEGG's general ones. This genome's genes are matched to them by orthology.
Class: Genetic Information Processing > Folding, sorting and degradation

[Genes]
- secY (UTI89_C3746): putative ATPase subunit of translocase [K03076]
- secE (UTI89_C3840): inner membrane preprotein translocase [K03073]
- secG (UTI89_C3607): protein-export membrane protein SecG [K03075]
- secD (UTI89_C0430): protein-export membrane protein SecD [K03072]
- secF (UTI89_C0431): protein-export membrane protein SecF [K03074]
- yajC (UTI89_C0429): hypothetical protein YajC [K03210]
- yidC (UTI89_C4258): 60 KD inner-membrane protein [K03217]
- secA (UTI89_C0107): preprotein translocase; secretion protein [K03070; EC 7.4.2.8]
- secB (UTI89_C4151): protein-export protein SecB [K03071]
- secM (UTI89_C0106): secretion monitor precursor [K13301]
- ffh (UTI89_C2943): signal recognition particle protein [K03106; EC 3.6.5.4]
- ftsY (UTI89_C3979): cell division protein FtsY [K03110]
- tatA (UTI89_C4423): sec-independent twin-arginine translocase subunit tatA [K03116]
- tatB (UTI89_C4424): sec-independent protein twin-arginine translocase subunit tatB [K03117]
- tatC (UTI89_C4425): sec-independent protein twin-arginine translocase subunit tatC [K03118]
- UTI89_C0630: hypothetical protein [K03425]
- lepB (UTI89_C2890): signal peptidase I [K03100; EC 3.4.21.89]
- lspA (UTI89_C0029): lipoprotein signal peptidase [K03101; EC 3.4.23.36]
